Gut microbiome atlas model msp_1028c: Porphyrin and chlorophyll metabolism
Organism: Prevotella intermedia (metagenomic species pangenome msp_1028c)
8 reactions.
The model file names no subsystems; reactions are grouped by the subsystem or pathway that their identifiers have in BiGG, VMH, KEGG or MetaCyc, so a group may be only a fragment of its pathway.

1. 5-Aminolevulinate hydro-lyase(adding 5-aminolevulinate and (rxn00029), EC 4.2.1.24
   2 5-Aminolevulinate => 2 H2O + H+ + Porphobilinogen  (cytosol)

2. Porphobilinogen ammonia-lyase (polymerizing) (rxn00060), EC 2.5.1.61, 4.3.1.8
   H2O + 4 Porphobilinogen => 4 NH3 + Hydroxymethylbilane  (cytosol)

3. Hydroxymethylbilane hydro-lyase(cyclizing) (rxn02264), EC 4.2.1.75
   Hydroxymethylbilane <=> H2O + UroporphyrinogenIII  (cytosol)

4. Protoporphyrin ferro-lyase (rxn00224), EC 4.99.1.1
   Protoporphyrin + Fe2+ => Heme + 2 H+  (cytosol)

5. (S)-4-Amino-5-oxopentanoate 4,5-aminomutase (rxn01629), EC 5.4.3.8
   5-Aminolevulinate <=> L-Glutamate1-semialdehyde  (cytosol)

6. L-glutamate-semialdehyde: NADP+ (rxn06591), EC 1.2.1.70
   NADPH + H+ + L-Glutamyl-tRNA-Glu <=> NADP + L-Glutamate1-semialdehyde + tRNA-Glu  (cytosol)

7. L-Glutamate:tRNA(Glu) ligase (AMP-forming) (rxn06937), EC 6.1.1.17, 6.1.1.24
   ATP + L-Glutamate + H+ + tRNA-Glu => PPi + AMP + L-Glutamyl-tRNA-Glu  (cytosol)

8. cobaltochelatase (rxn10476), EC 6.6.1.2
   H2O + ATP + Co2+ + Hydrogenobyrinate diamide <=> ADP + Phosphate + 2 H+ + Cob(II)yrinate diamide  (cytosol)